beta-alanine biosynthesis I in Stanieria cyanosphaera
Subsystem of Stanieria-Cyanosphaera (paromita98/RECONSTRUCTION-OF-GENOME-SCALE-METABOLIC-MODEL), a genome-scale metabolic model of Stanieria cyanosphaera. It holds 7 reactions and 1 gene.

1. Putrescine:oxygen oxidoreductase (deaminating) (rxn00852_c0), EC 1.4.3.22
   H2O + O2 + Putrescine -> H2O2 + NH3 + 4-Aminobutanal  (cytosol)

2. 1H-Imidazole-4-ethanamine:oxygen oxidoreductase (deaminating) (copper-containing) (rxn01550_c0), EC 1.4.3.22
   H2O + O2 + Histamine -> H2O2 + NH3 + Imidazole acetaldehyde  (cytosol)

3. Tryptamine:oxygen oxidoreductase(deaminating)(flavin-containing) (rxn01564_c0), EC 1.4.3.4, 1.4.3.9
   H2O + O2 + Tryptamine -> H2O2 + NH3 + Indoleacetaldehyde  (cytosol)

4. p-cumic alcohol:NAD+ oxidoreductase (rxn01867_c0), EC 1.2.1.8
   H2O + NAD + Betaine aldehyde -> 2 H+ + NADH + BET  (cytosol)
   Genes: NC_019748_1_2866264_2867790

5. p-Cumic alcohol:NADP+ oxidoreductase (rxn01868_c0), EC 1.2.1.8
   H2O + NADP + Betaine aldehyde <-> 2 H+ + NADPH + BET  (cytosol)
   Genes: NC_019748_1_2866264_2867790

6. primary-amine oxidase (rxn02250_c0), EC 1.4.3.22
   H2O + O2 + 1,3-Propanediamine -> H2O2 + NH3 + 3-Aminopropanal  (cytosol)

7. rxn03639 (rxn03639_c0), EC 1.4.3.22
   H2O + O2 + N-Methylputrescine -> H2O2 + NH3 + 4-Methylaminobutanal  (cytosol)